Reactions with no subsystem in an organism or community that the file does not name
Subsystem of bg11-EX_photon_e478.046-treatment_1h_31.5Context_Model (extrevaro/e-merlin), a genome-scale metabolic model of an organism or community that the file does not name. It holds 1 reaction and 2 genes.

1. Ferredoxin thioredoxin reductase (FTR), EC 1.8.7.2
   2 H+ + 2 Reduced ferredoxin + Oxidized thioredoxin => 2 Oxidized ferredoxin + Reduced thioredoxin  (cytosol)
   Genes: SGL_RS14680 and SGL_RS14935

Genes: SGL_RS14680, SGL_RS14935